Alanine and aspartate metabolism in Chlamydomonas reinhardtii
Subsystem of iCre1355_auto (FarukEfe/McMasterU-iGEM-2025-Modelling), a genome-scale metabolic model of Chlamydomonas reinhardtii. It holds 26 reactions and 35 genes.

1. alanine aminotransferase, mitochondrial (AAT)
   L-Alanine + 2-Oxoglutarate <-> Pyruvate + L-Glutamate  (mitochondria)
   Genes: Cre10.g451950.t1.2 or Cre06.g284700.t1.2

2. aspartate aminotransferase, mitochondrial (ASPATm)
   2-Oxoglutarate + L-Aspartate <-> L-Glutamate + Oxaloacetate  (mitochondria)
   Genes: Cre02.g097900.t1.2 or Cre09.g387726.t1.1 or Cre06.g257950.t1.2 or Cre02.g147302.t1.1

3. pyruvate dehydrogenase (lipoamide), mitochondrial irreversible (PDHam1mi), EC 1.2.4.1, 2.2.1.6, 4.1.1.1
   Pyruvate + Thiamine diphosphate + H+ -> 2-(alpha-Hydroxyethyl)thiamine diphosphate + CO2  (mitochondria)
   Genes: (Cre16.g677026.t1.1 and Cre07.g337650.t1.2) or (Cre16.g677026.t1.1 and Cre03.g165700.t1.1) or (Cre01.g055453.t1.1 and Cre09.g386758.t1.1)

4. Pyruvate dehydrogenase (lipoamide), mitochondrial irreversible (PDHam2mi), EC 1.2.4.1
   2-(alpha-Hydroxyethyl)thiamine diphosphate + Lipoamide -> S-Acetyldihydrolipoamide + Thiamine diphosphate  (mitochondria)
   Genes: (Cre16.g677026.t1.1 and Cre07.g337650.t1.2) or (Cre16.g677026.t1.1 and Cre03.g165700.t1.1) or (Cre01.g055453.t1.1 and Cre09.g386758.t1.1)

5. pyruvate dehydrogenase (dihydrolipoamide acetyltransferase) (PDHe2r), EC 2.3.1.12, 2.3.1.168
   S-Acetyldihydrolipoamide + CoA <-> Acetyl-CoA + Dihydrolipoamide  (mitochondria)
   Genes: Cre06.g252550.t1.1 or Cre09.g386735.t1.1

6. alanine---tRNA ligase (ALATLm)
   ATP + L-Alanine + tRNA(Ala) -> AMP + Diphosphate + L-Alanyl-tRNA(Ala) + H+  (mitochondria)
   Genes: Cre02.g143200.t1.1 or Cre08.g368900.t1.2 or Cre08.g368900.t2.1

7. asparagine---tRNA ligase (ASNTLm)
   ATP + L-Asparagine + tRNA(Asn) -> AMP + Diphosphate + L-Asparaginyl-tRNA(Asn) + H+  (mitochondria)
   Genes: Cre03.g193800.t1.1

8. L-aspartate oxidase, mitochondria (ASPOm), EC 1.4.3.16, 1.4.3.2
   L-Aspartate + H2O + O2 -> Oxaloacetate + Ammonium + Hydrogen peroxide  (mitochondria)
   Genes: Cre12.g528450.t1.2

9. aspartate---tRNA ligase (ASPTLm)
   tRNA(Asp) + L-Aspartate + ATP -> L-Aspartyl-tRNA(Asp) + Diphosphate + AMP  (mitochondria)
   Genes: Cre09.g390986.t1.1 or Cre06.g279150.t1.2

10. aspartate aminotransferase, chloroplast (ASPATh), EC 2.6.1.1
   2-Oxoglutarate + L-Aspartate <-> L-Glutamate + Oxaloacetate  (chloroplast)
   Genes: Cre02.g097900.t1.2 or Cre09.g387726.t1.1 or Cre02.g147302.t1.1

11. alanine---glyoxylate aminotransferase (AGAT)
   L-Alanine + Glyoxylate -> Pyruvate + Glycine  (mitochondria)
   Genes: Cre03.g182800.t1.1 or Cre16.g650650.t1.1 or Cre06.g294650.t1.2

12. alanine---glyoxylate aminotransferase, glyoxysome (AGATx)
   L-Alanine + Glyoxylate -> Pyruvate + Glycine  (glyoxysome)
   Genes: Cre03.g182800.t1.1 or Cre16.g650650.t1.1 or Cre06.g294650.t1.2

13. asparaginase (ASPSE), EC 3.5.1.1, 3.5.1.38, 3.5.5.4
   L-Asparagine + H2O + H+ -> L-Aspartate + Ammonium  (glyoxysome)
   Genes: Cre13.g576150.t1.1 or Cre08.g385400.t1.2 or Cre08.g385400.t2.1

14. Pyruvate carboxylase (PCr)
   ATP + Bicarbonate + Pyruvate -> ADP + H+ + Oxaloacetate + Phosphate  (cytosol)
   Genes: Cre06.g258700.t1.1

15. L-aspartate oxidase (ASPO)
   L-Aspartate + H2O + O2 -> Oxaloacetate + Ammonium + Hydrogen peroxide  (cytosol)
   Genes: Cre12.g528450.t1.2

16. asparagine---tRNA ligase (ASNTL)
   ATP + L-Asparagine + tRNA(Asn) -> AMP + Diphosphate + L-Asparaginyl-tRNA(Asn) + H+  (cytosol)
   Genes: Cre03.g193800.t1.1

17. Asparagine-tRNA aminoacylhydrolase (ASNTAH)
   L-Asparaginyl-tRNA(Asn) + H2O -> L-Asparagine + tRNA(Asn)  (cytosol)
   Genes: Cre17.g747297.t1.1 or Cre02.g076600.t1.2

18. aspartate---tRNA ligase (ASPTL)
   ATP + L-Aspartate + tRNA(Asp) -> AMP + Diphosphate + L-Aspartyl-tRNA(Asp) + H+  (cytosol)
   Genes: Cre06.g279150.t1.2

19. Aspartate-tRNA aminoacylhydrolase (ASPTAH)
   L-Aspartyl-tRNA(Asp) + H2O -> L-Aspartate + tRNA(Asp)  (cytosol)
   Genes: Cre17.g747297.t1.1 or Cre02.g076600.t1.2

20. asparagine synthase (glutamine-hydrolysing) (ASPS)
   ATP + L-Aspartate + L-Glutamine + H2O -> AMP + Diphosphate + L-Asparagine + L-Glutamate + H+  (cytosol)
   Genes: Cre01.g004300.t1.2 or Cre07.g321050.t1.1

21. alanine---tRNA ligase (ALATL), EC 6.1.1.7
   ATP + L-Alanine + tRNA(Ala) -> AMP + Diphosphate + L-Alanyl-tRNA(Ala) + H+  (cytosol)
   Genes: Cre02.g143200.t1.1

22. Alanine-tRNA aminoacylhydrolase (ALATAH)
   L-Alanyl-tRNA(Ala) + H2O -> L-Alanine + tRNA(Ala)  (cytosol)
   Genes: Cre17.g747297.t1.1 or Cre02.g076600.t1.2

23. pyruvate dehydrogenase (dihydrolipoamide acetyltransferase), chloroplast (PDHe2hr), EC 2.3.1.12, 2.3.1.168
   S-Acetyldihydrolipoamide + CoA <-> Acetyl-CoA + Dihydrolipoamide  (chloroplast)
   Genes: Cre03.g158900.t1.2

24. dihydrolipoamide dehydrogenase (E3), chloroplast (PDHe3hr), EC 1.8.1, 1.8.1.4
   Dihydrolipoamide + NAD+ <-> H+ + Lipoamide + NADH  (chloroplast)
   Genes: Cre01.g016500.t1.1

25. Pyruvate dehydrogenase (lipoamide), chloroplast irreversible (PDHam2hi), EC 1.2.4.1
   2-(alpha-Hydroxyethyl)thiamine diphosphate + Lipoamide -> S-Acetyldihydrolipoamide + Thiamine diphosphate  (chloroplast)
   Genes: (Cre02.g099850.t1.1 and Cre03.g194200.t1.2) or (Cre01.g055453.t1.1 and Cre09.g386758.t1.1)

26. pyruvate dehydrogenase (acetyl-transferring) (PDHam1hi), EC 1.2.4.1, 2.2.1.6, 4.1.1.1
   Pyruvate + Thiamine diphosphate + H+ -> 2-(alpha-Hydroxyethyl)thiamine diphosphate + CO2  (chloroplast)
   Genes: (Cre02.g099850.t1.1 and Cre03.g194200.t1.2) or (Cre01.g055453.t1.1 and Cre09.g386758.t1.1)